# Pyruvate metabolism - Mycolicibacterium smegmatis INHR2
KEGG pathway msh00620
Organism: Mycolicibacterium smegmatis INHR2 (Prokaryotes > Bacteria > Actinomycetota > Mycolicibacterium)
Genes are placed on KEGG's reference pathway by orthology. The organism may not use every step.
Class: Metabolism > Carbohydrate metabolism

Pyruvate oxidation, pyruvate => acetyl-CoA (module M00307, complete in this genome)
1. Pyruvate + Thiamin diphosphate => 2-(alpha-Hydroxyethyl)thiamine diphosphate. Pyruvate + Thiamin diphosphate <=> 2-(alpha-Hydroxyethyl)thiamine diphosphate + CO2 (R00014, EC 1.2.4.1). Catalysed by pyruvate dehydrogenase E1 component: LI98_21435.
2. 2-(alpha-Hydroxyethyl)thiamine diphosphate + Enzyme N6-(lipoyl)lysine <=> [Dihydrolipoyllysine-residue acetyltransferase] S-acetyldihydrolipoyllysine + Thiamin diphosphate (R03270, EC 1.2.4.1). Catalysed by pyruvate dehydrogenase E1 component: LI98_21435.
3. [Dihydrolipoyllysine-residue acetyltransferase] S-acetyldihydrolipoyllysine <=> Acetyl-CoA + Enzyme N6-(dihydrolipoyl)lysine. Acetyl-CoA + Enzyme N6-(dihydrolipoyl)lysine <=> CoA + [Dihydrolipoyllysine-residue acetyltransferase] S-acetyldihydrolipoyllysine (R02569, EC 2.3.1.12). Catalysed by pyruvate dehydrogenase E2 component (dihydrolipoyllysine-residue acetyltransferase): LI98_21240.
- Alternative to steps 1-3: Pyruvate => Acetyl-CoA. Pyruvate + CoA + NAD+ <=> Acetyl-CoA + CO2 + NADH + H+ (R00209, EC 1.2.1.104). Catalysed by pyruvate dehydrogenase E1 component: LI98_21435; dihydrolipoyl dehydrogenase: LI98_04490; pyruvate dehydrogenase E2 component (dihydrolipoyllysine-residue acetyltransferase): LI98_21240. Alternatively: 2 Reduced ferredoxin + Acetyl-CoA + CO2 + 2 H+ <=> 2 Oxidized ferredoxin + Pyruvate + CoA (R01196, EC 1.2.7.11). Catalysed by 2-oxoglutarate/2-oxoacid ferredoxin oxidoreductase subunit alpha: LI98_22990; 2-oxoglutarate/2-oxoacid ferredoxin oxidoreductase subunit beta: LI98_22985.
4. Enzyme N6-(dihydrolipoyl)lysine <=> Enzyme N6-(lipoyl)lysine. Enzyme N6-(dihydrolipoyl)lysine + NAD+ <=> Enzyme N6-(lipoyl)lysine + NADH + H+ (R07618, EC 1.8.1.4). Catalysed by dihydrolipoyl dehydrogenase: LI98_04490.

Phosphate acetyltransferase-acetate kinase pathway, acetyl-CoA => acetate (module M00579, complete in this genome)
1. Acetyl-CoA <=> Acetyl phosphate. Acetyl-CoA + Orthophosphate <=> CoA + Acetyl phosphate (R00230, EC 2.3.1.8). Catalysed by phosphate acetyltransferase: LI98_03890.
2. Acetyl phosphate <=> Acetate. ATP + Acetate <=> ADP + Acetyl phosphate (R00315, EC 2.7.2.1). Catalysed by acetate kinase: LI98_03895.

Further reactions
- Phosphoenolpyruvate => Oxaloacetate. Orthophosphate + Oxaloacetate <=> H2O + Phosphoenolpyruvate + CO2 (R00345, EC 4.1.1.31). Catalysed by phosphoenolpyruvate carboxylase: LI98_15415.
- Phosphoenolpyruvate => Pyruvate. ATP + Pyruvate <=> ADP + Phosphoenolpyruvate (R00200, EC 2.7.1.40). Catalysed by pyruvate kinase: LI98_00775, LI98_16055.
- Acetyl phosphate => Acetate. Acetyl phosphate + H2O <=> Acetate + Orthophosphate (R00317, EC 3.6.1.7). Catalysed by acylphosphatase: LI98_12050.
- Acetate <=> Acetyl-CoA. ATP + Acetate + CoA <=> ADP + Acetyl-CoA + Orthophosphate (R00229, EC 6.2.1.13). Catalysed by acetate---CoA ligase (ADP-forming): LI98_03300.
- Acetate <=> Acetyl adenylate. ATP + Acetate <=> Diphosphate + Acetyl adenylate (R00316, EC 6.2.1.1). Catalysed by acetyl-CoA synthetase: LI98_27950, LI98_03560, LI98_19810, LI98_30565.
- Acetyl adenylate <=> Acetyl-CoA. Acetyl adenylate + CoA <=> AMP + Acetyl-CoA (R00236, EC 6.2.1.1). Catalysed by acetyl-CoA synthetase: LI98_27950, LI98_03560, LI98_19810, LI98_30565.
- Acetyl-CoA => Acetoacetyl-CoA. 2 Acetyl-CoA <=> CoA + Acetoacetyl-CoA (R00238, EC 2.3.1.9). Catalysed by acetyl-CoA C-acetyltransferase: LI98_09465, LI98_28300, LI98_17955, LI98_27305, LI98_24340, LI98_27740, LI98_29300, LI98_10995, LI98_11075, LI98_29655, LI98_29715, LI98_01865, LI98_26085, LI98_11135.
- Acetyl-CoA => (S)-Malate. (S)-Malate + CoA <=> Acetyl-CoA + H2O + Glyoxylate (R00472, EC 2.3.3.9). Catalysed by malate synthase: LI98_18110.
- (S)-Malate <=> Pyruvate. (S)-Malate + NAD+ <=> Pyruvate + CO2 + NADH + H+ (R00214, EC 1.1.1.38). Catalysed by malate dehydrogenase (oxaloacetate-decarboxylating): LI98_25010.
- Pyruvate => Oxaloacetate. ATP + Pyruvate + HCO3- <=> ADP + Orthophosphate + Oxaloacetate (R00344, EC 6.4.1.1). Catalysed by pyruvate carboxylase: LI98_32865, LI98_12000.
- Pyruvate => Acetate. Pyruvate + Ubiquinone + H2O <=> Acetate + Ubiquinol + CO2 (R03145, EC 1.2.5.1). Catalysed by pyruvate dehydrogenase (quinone): LI98_28820, LI98_19705, LI98_11345.
- Acetyl-CoA => Malonyl-CoA. ATP + Acetyl-CoA + HCO3- <=> ADP + Orthophosphate + Malonyl-CoA (R00742, EC 6.4.1.2). Catalysed by acetyl-CoA carboxylase biotin carboxyl carrier protein: LI98_09570; acetyl-CoA/propionyl-CoA/long-chain acyl-CoA carboxylase, biotin carboxylase, biotin carboxyl carrier protein: LI98_09010; acetyl-CoA/propionyl-CoA carboxylase carboxyl transferase subunit: LI98_21465.
- Acetyl-CoA <=> Acetate. Acetyl-CoA + Propanoate <=> Acetate + Propanoyl-CoA (R00928, EC 2.8.3.1). Catalysed by propionate CoA-transferase: LI98_20675.
- Acetyl-CoA => alpha-Isopropylmalate. alpha-Isopropylmalate + CoA <=> Acetyl-CoA + 3-Methyl-2-oxobutanoic acid + H2O (R01213, EC 2.3.3.13). Catalysed by 2-isopropylmalate synthase: LI98_31015.
- Phosphoenolpyruvate => Pyruvate. Nucleoside triphosphate + Pyruvate <=> NDP + Phosphoenolpyruvate (R02320, EC 2.7.1.40). Catalysed by pyruvate kinase: LI98_00775, LI98_16055.
- Oxaloacetate <=> Phosphoenolpyruvate. GTP + Oxaloacetate <=> GDP + Phosphoenolpyruvate + CO2 (R00431, EC 4.1.1.32). Catalysed by phosphoenolpyruvate carboxykinase (GTP): LI98_01280.
- Oxaloacetate <=> Phosphoenolpyruvate. ITP + Oxaloacetate <=> IDP + Phosphoenolpyruvate + CO2 (R00726, EC 4.1.1.32). Catalysed by phosphoenolpyruvate carboxykinase (GTP): LI98_01280.
- (S)-Malate <=> Fumarate. (S)-Malate <=> Fumarate + H2O (R01082, EC 4.2.1.2). Catalysed by fumarate hydratase, class I: LI98_14865; fumarate hydratase, class II: aspA (LI98_25925).
- (S)-Malate <=> Oxaloacetate. (S)-Malate + FAD <=> Oxaloacetate + FADH2 (R01257, EC 1.1.5.4). Catalysed by malate dehydrogenase (quinone): LI98_13010.
- (S)-Lactate => Acetate. (S)-Lactate + Oxygen <=> Acetate + CO2 + H2O (R00319, EC 1.13.12.4). Catalysed by lactate 2-monooxygenase: LI98_19700, LI98_12510.
- Ethanol <=> Acetaldehyde. Ethanol + NADP+ <=> Acetaldehyde + NADPH + H+ (R00746, EC 1.1.1.2). Catalysed by alcohol dehydrogenase (NADP+): LI98_05150, LI98_11530.
- Acetaldehyde <=> Acetyl-CoA. Acetaldehyde + CoA + NAD+ <=> Acetyl-CoA + NADH + H+ (R00228, EC 1.2.1.10). Catalysed by acetaldehyde dehydrogenase / alcohol dehydrogenase: LI98_01385; acetaldehyde dehydrogenase: LI98_29375, LI98_20585.
- Acetaldehyde <=> Acetate. Acetaldehyde + NAD+ + H2O <=> Acetate + NADH + H+ (R00710, EC 1.2.1.3). Catalysed by aldehyde dehydrogenase (NAD+): LI98_28985, LI98_11145, LI98_02255, LI98_16865, LI98_14340, LI98_23745, LI98_01550, LI98_01635, LI98_12705.
- Acetaldehyde <=> Acetate. Acetaldehyde + NADP+ + H2O <=> Acetate + NADPH + H+ (R00711, EC 1.2.1.-). Catalysed by aldehyde dehydrogenase: LI98_04475, LI98_06505, LI98_07710.
- Ethanol <=> Acetaldehyde. Ethanol + NAD+ <=> Acetaldehyde + NADH + H+ (R00754, EC 1.1.1.1). Catalysed by S-(hydroxymethyl)glutathione dehydrogenase / alcohol dehydrogenase: LI98_29020, LI98_01090; acetaldehyde dehydrogenase / alcohol dehydrogenase: LI98_01385; alcohol dehydrogenase, propanol-preferring: LI98_19470, LI98_17985, LI98_33775.
- (R)-S-Lactoylglutathione => (R)-Lactate. (R)-S-Lactoylglutathione + H2O <=> Glutathione + (R)-Lactate (R01736, EC 3.1.2.6). Catalysed by hydroxyacylglutathione hydrolase: LI98_14815, LI98_26615.
- (R)-S-Lactoylglutathione <=> Methylglyoxal. (R)-S-Lactoylglutathione <=> Glutathione + Methylglyoxal (R02530, EC 4.4.1.5). Catalysed by lactoylglutathione lyase: LI98_32755, LI98_33325.
- Ethanol <=> Acetaldehyde. Ethanol + 2 Ferricytochrome c <=> 2 Ferrocytochrome c + Acetaldehyde + 2 H+ (R05198, EC 1.1.2.8). Catalysed by alcohol dehydrogenase (cytochrome c): LI98_18525.

Modules complete in this genome
- Phosphate acetyltransferase-acetate kinase pathway, acetyl-CoA => acetate (M00579)
- Pyruvate oxidation, pyruvate => acetyl-CoA (M00307)
